Valine, leucine, and isoleucine metabolism in Eggerthella lenta
Subsystem of Eggerthella lenta DSM 11767 (maitevs/proyecto_redes), a genome-scale metabolic model of Eggerthella lenta. It holds 19 reactions and 30 genes.
The model file names no subsystems; reactions are grouped by the subsystem or pathway that their identifiers have in BiGG, VMH, KEGG or MetaCyc, so a group may be only a fragment of its pathway.

1. Acyl-CoA dehydrogenase (Isobutiryl-CoA) (ACOADH2), EC 1.3.99.2
   2 Isobutylyrl-CoA + O2 → 2 2-Methylprop-2-enoyl-CoA + 2 H2O  (cytosol)
   Genes: Eggerthella_lenta_DSM11767_CDS_2433_CDS or Eggerthella_lenta_DSM11767_CDS_2409 or Eggerthella_lenta_DSM11767_CDS_2409_CDS or Eggerthella_lenta_DSM11767_CDS_2433

2. (S)-2-Aceto-2-hydroxybutanoate pyruvate-lyase (carboxylating) (ACHBPL)
   2-Oxobutanoate + Hydroxy ethyl Thiamin diphosphate ⇌ (S)-2-Aceto-2-hydroxybutanoate + Thiamine diphosphate  (cytosol)
   Genes: (Eggerthella_lenta_DSM11767_CDS_2390_CDS or Eggerthella_lenta_DSM11767_CDS_2390) and (Eggerthella_lenta_DSM11767_CDS_2391_CDS or Eggerthella_lenta_DSM11767_CDS_2391)

3. (S)-2-Aceto-2-hydroxybutanoate isomerase (2AHBUTI)
   (S)-2-Aceto-2-hydroxybutanoate ⇌ (R)-3-Hydroxy-3-methyl-2-oxopentanoate  (cytosol)
   Genes: Eggerthella_lenta_DSM11767_CDS_2392_CDS or Eggerthella_lenta_DSM11767_CDS_2392 or Eggerthella_lenta_DSM11767_CDS_2392 or Eggerthella_lenta_DSM11767_CDS_2392_CDS

4. (R)-2,3-Dihydroxy-3-methylpentanoate:NADP+ oxidoreductase (23DHMPO)
   (R)-2,3-Dihydroxy-3-methylpentanoate + NADP+ ⇌ (R)-3-Hydroxy-3-methyl-2-oxopentanoate + H+ + NADPH  (cytosol)
   Genes: Eggerthella_lenta_DSM11767_CDS_2392_CDS or Eggerthella_lenta_DSM11767_CDS_2392 or Eggerthella_lenta_DSM11767_CDS_2392 or Eggerthella_lenta_DSM11767_CDS_2392_CDS

5. 3-isopropylmalate dehydrogenase (EC 1.1.1.85) (IPMDr)
   3-Carboxy-2-hydroxy-4-methylpentanoate + NAD+ ⇌ 3-Carboxy-4-methyl-2-oxopentanoate + H+ + NADH  (cytosol)
   Genes: Eggerthella_lenta_DSM11767_CDS_3268 or Eggerthella_lenta_DSM11767_CDS_3268_CDS or Eggerthella_lenta_DSM11767_CDS_3268_CDS or Eggerthella_lenta_DSM11767_CDS_3268

6. 2-Oxo-4-methyl-3-carboxypentanoate decarboxylation (OMCDC), EC 1.1.1.85
   3-Carboxy-4-methyl-2-oxopentanoate + H+ → 4-methyl-2-oxopentanoate + CO2  (cytosol)
   Genes: Eggerthella_lenta_DSM11767_CDS_3268 or Eggerthella_lenta_DSM11767_CDS_3268_CDS

7. Leucine Transaminase (LEUTA), EC 2.6.1.42, 2.6.1.6, 2.6.1.67
   2-Oxoglutarate + L-leucine ⇌ 4-methyl-2-oxopentanoate + L-glutamate  (cytosol)
   Genes: Eggerthella_lenta_DSM11767_CDS_3212 or Eggerthella_lenta_DSM11767_CDS_3212_CDS

8. Isoleucine Transaminase (ILETA), EC 2.6.1.42
   2-Oxoglutarate + L-isoleucine ⇌ 3-methyl-2-oxopentanoate + L-glutamate  (cytosol)
   Genes: Eggerthella_lenta_DSM11767_CDS_3212 or Eggerthella_lenta_DSM11767_CDS_3212_CDS

9. Valine Transaminase (VALTA), EC 2.6.1.42, 2.6.1.6
   2-Oxoglutarate + L-valine ⇌ 3-methyl-2-oxobutanoate + L-glutamate  (cytosol)
   Genes: Eggerthella_lenta_DSM11767_CDS_3212 or Eggerthella_lenta_DSM11767_CDS_3212_CDS

10. 3-methyl-2-oxobutanoate synthase (3MOBS)
   3-Carboxy-3-hydroxy-4-methylpentanoate + CoA + H+ ⇌ 3-methyl-2-oxobutanoate + Acetyl-CoA + H2O  (cytosol)
   Genes: Eggerthella_lenta_DSM11767_CDS_2402 or Eggerthella_lenta_DSM11767_CDS_2402_CDS

11. 3-isopropylmalate dehydratase (IPPMIa), EC 4.2.1.33
   3-Carboxy-2-hydroxy-4-methylpentanoate ⇌ 2-Isopropylmaleate + H2O  (cytosol)
   Genes: Eggerthella_lenta_DSM11767_CDS_3267 or Eggerthella_lenta_DSM11767_CDS_3267_CDS or Eggerthella_lenta_DSM11767_CDS_3266_CDS or Eggerthella_lenta_DSM11767_CDS_3266 or ((Eggerthella_lenta_DSM11767_CDS_3267_CDS or Eggerthella_lenta_DSM11767_CDS_3267) and (Eggerthella_lenta_DSM11767_CDS_3266_CDS or Eggerthella_lenta_DSM11767_CDS_3266))

12. 2-isopropylmalate hydratase (IPPMIb), EC 4.2.1.33
   2-Isopropylmaleate + H2O ⇌ 3-Carboxy-3-hydroxy-4-methylpentanoate  (cytosol)
   Genes: Eggerthella_lenta_DSM11767_CDS_3267 or Eggerthella_lenta_DSM11767_CDS_3267_CDS or Eggerthella_lenta_DSM11767_CDS_3266 or Eggerthella_lenta_DSM11767_CDS_3266_CDS or ((Eggerthella_lenta_DSM11767_CDS_3266 or Eggerthella_lenta_DSM11767_CDS_3266_CDS) and (Eggerthella_lenta_DSM11767_CDS_3267_CDS or Eggerthella_lenta_DSM11767_CDS_3267))

13. Ketol-acid reductoisomerase (2,3-dihydroxy-3-methylbutanoate) (KARA1), EC 1.1.1.383, 1.1.1.86
   (R)-2,3-Dihydroxy-3-methylbutanoate + NADP+ ⇌ (S)-2-Acetolactate + H+ + NADPH  (cytosol)
   Genes: Eggerthella_lenta_DSM11767_CDS_2392 or Eggerthella_lenta_DSM11767_CDS_2392_CDS or Eggerthella_lenta_DSM11767_CDS_2392_CDS or Eggerthella_lenta_DSM11767_CDS_2392

14. (S)-2-Acetolactate isomerase (ALACI)
   (S)-2-Acetolactate ⇌ 2-Oxo-3-hydroxyisovalerate  (cytosol)
   Genes: Eggerthella_lenta_DSM11767_CDS_2392 or Eggerthella_lenta_DSM11767_CDS_2392_CDS

15. Ketol-acid reductoisomerase (2,3-dihydroxy-3-methylbutanoate) (KARA3)
   (R)-2,3-Dihydroxy-3-methylbutanoate + NADP+ ⇌ 2-Oxo-3-hydroxyisovalerate + H+ + NADPH  (cytosol)
   Genes: Eggerthella_lenta_DSM11767_CDS_2392 or Eggerthella_lenta_DSM11767_CDS_2392_CDS or Eggerthella_lenta_DSM11767_CDS_2392_CDS or Eggerthella_lenta_DSM11767_CDS_2392

16. Dihydroxy-acid dehydratase (2,3-dihydroxy-3-methylbutanoate) (DHAD1), EC 4.2.1.9
   (R)-2,3-Dihydroxy-3-methylbutanoate → 3-methyl-2-oxobutanoate + H2O  (cytosol)
   Genes: Eggerthella_lenta_DSM11767_CDS_2389_CDS or Eggerthella_lenta_DSM11767_CDS_2389

17. Dihydroxy-acid dehydratase (2,3-dihydroxy-3-methylpentanoate) (DHAD2), EC 4.2.1.9
   (R)-2,3-Dihydroxy-3-methylpentanoate → 3-methyl-2-oxopentanoate + H2O  (cytosol)
   Genes: Eggerthella_lenta_DSM11767_CDS_2389_CDS or Eggerthella_lenta_DSM11767_CDS_2389

18. (2R,3S)-2-methylmalyl-CoA hydro-lyase (2-methylfumaryl-CoA-forming) (MMCOAHL)
   L-erythro-3-Methylmalyl-CoA ⇌ H2O + Mesaconyl-CoA  (cytosol)
   Genes: Eggerthella_lenta_DSM11767_CDS_2447 or Eggerthella_lenta_DSM11767_CDS_2417 or Eggerthella_lenta_DSM11767_CDS_2447_CDS or Eggerthella_lenta_DSM11767_CDS_1758 or Eggerthella_lenta_DSM11767_CDS_1758_CDS or Eggerthella_lenta_DSM11767_CDS_2417_CDS

19. (2S)-alpha-Leucine 2,3-aminomutase (ALAM)
   L-leucine ⇌ (3R)-beta-Leucine  (cytosol)
   Genes: Eggerthella_lenta_DSM11767_CDS_2358 or Eggerthella_lenta_DSM11767_CDS_2358_CDS